Pentose and glucuronate interconversions in Clostridium botulinum Bf
Subsystem of AGORA2 Clostridium botulinum Bf, a genome-scale metabolic model of Clostridium botulinum Bf, version 2.01. It holds 8 reactions and 9 genes.

- L-arabinitol + NADP+ <-> L-arabinose + H+ + NADPH in the cytosol. L-arabinitol:NADP oxidoreductase (EC 1.1.1.21), encoded by g.1519.peg.139. MetaNetX MNXR757.
- L-arabinose <-> L-Ribulose in the cytosol. L-arabinose isomerase (EC 5.3.1.4), encoded by g.1519.peg.3435 or g.1519.peg.3069. MetaNetX MNXR5440.
- 2-Dehydro-3-deoxy-D-gluconate + ATP -> 2-Dehydro-3-deoxy-D-gluconate 6-phosphate + ADP + H+ in the cytosol. 2-dehydro-3-deoxygluconokinase (EC 2.7.1.178, 2.7.1.45), encoded by 445336.4.peg.851.
- D-glucuronate <-> D-Fructuronate in the cytosol. glucuronate isomerase (D-glucuronate) (EC 5.3.1.12), encoded by g.1519.peg.2196. MetaNetX MNXR2849.
- D-Galacturonate <-> D-Tagaturonate in the cytosol. glucuronate isomerase (D-galacturonate) (EC 5.3.1.12), encoded by g.1519.peg.2196. MetaNetX MNXR84894.
- L-Ribulose 5-phosphate <-> L-Xylulose 5-phosphate in the cytosol. L-ribulose-5-phosphate 3-epimerase (EC 5.1.3.22, 5.-.-.-), encoded by 445336.4.peg.1342. MetaNetX MNXR5347.
- H2O + 2 NAD+ + UDPglucose <-> 3 H+ + 2 NADH + UDP-D-glucuronate in the cytosol. UDPglucoseNAD+ oxidoreductase (EC 1.1.1.22), encoded by g.1519.peg.3396 or g.1519.peg.1471. MetaNetX MNXR70030.
- aldehydo-D-xylose <-> D-xylulose in the cytosol. xylose isomerase (EC 5.3.1.5), encoded by g.1519.peg.1315. MetaNetX MNXR93714.